ecModel_batch (SysBioChalmers/EnzymeConstrained_humanModels): N-glycan metabolism (part 2 of 2)
Organism: Homo sapiens
222 reactions and 69 genes.

112. (No1)
   (alpha-D-Glucosyl)3-(alpha-D-mannosyl)8-beta-D-mannosyl-diacetylchitobiosyl-L-asparagine (protein) [endoplasmic reticulum] + H2O [endoplasmic reticulum] + 1.9157e-07 prot_Q13724 [extracellular] => (alpha-D-Glucosyl)2-(alpha-D-mannosyl)8-beta-D-mannosyl-diacetylchitobiosyl-L-asparagine (protein) [endoplasmic reticulum] + glucose [endoplasmic reticulum]
   Genes: MOGS

113. (No1)
   (alpha-D-Glucosyl)2-(alpha-D-mannosyl)8-beta-D-mannosyl-diacetylchitobiosyl-L-asparagine (protein) [endoplasmic reticulum] + H2O [endoplasmic reticulum] + 5.0148e-05 prot_Q14697 [extracellular] => (alpha-D-Glucosyl)-(alpha-D-mannosyl)8-beta-D-mannosyl-diacetylchitobiosyl-L-asparagine (protein) [endoplasmic reticulum] + glucose [endoplasmic reticulum]
   Genes: GANAB

114. HMR_7288
   (alpha-D-Glucosyl)-(alpha-D-mannosyl)8-beta-D-mannosyl-diacetylchitobiosyl-L-asparagine (protein) + H2O => glucosyl-(alpha-D-mannosyl)7-beta-D-mannosyl-diacetylchitobiosyl-L-asparagine, isoform C (protein) + mannose  (endoplasmic reticulum)

115. (arm)
   glucosyl-(alpha-D-mannosyl)7-beta-D-mannosyl-diacetylchitobiosyl-L-asparagine, isoform C (protein) + H2O => pmet_HMR_7291  (endoplasmic reticulum)
   Genes: MAN1A1 or MAN1C1 or MAN1B1 or MAN1A2

116. (No1)
   7.5075e-05 prot_P33908 [extracellular] + pmet_HMR_7291 [endoplasmic reticulum] => glucosyl-(alpha-D-mannosyl)6-beta-D-mannosyl-diacetylchitobiosyl-L-asparagine (protein) [endoplasmic reticulum] + mannose [endoplasmic reticulum]
   Genes: MAN1A1

117. (No2)
   7.5075e-05 prot_Q9NR34 [extracellular] + pmet_HMR_7291 [endoplasmic reticulum] => glucosyl-(alpha-D-mannosyl)6-beta-D-mannosyl-diacetylchitobiosyl-L-asparagine (protein) [endoplasmic reticulum] + mannose [endoplasmic reticulum]
   Genes: MAN1C1

118. (No3)
   7.5075e-05 prot_Q9UKM7 [extracellular] + pmet_HMR_7291 [endoplasmic reticulum] => glucosyl-(alpha-D-mannosyl)6-beta-D-mannosyl-diacetylchitobiosyl-L-asparagine (protein) [endoplasmic reticulum] + mannose [endoplasmic reticulum]
   Genes: MAN1B1

119. (No4)
   7.5075e-05 prot_O60476 [extracellular] + pmet_HMR_7291 [endoplasmic reticulum] => glucosyl-(alpha-D-mannosyl)6-beta-D-mannosyl-diacetylchitobiosyl-L-asparagine (protein) [endoplasmic reticulum] + mannose [endoplasmic reticulum]
   Genes: MAN1A2

120. HMR_7290
   (alpha-D-Glucosyl)-(alpha-D-mannosyl)8-beta-D-mannosyl-diacetylchitobiosyl-L-asparagine (protein) + H2O => (alpha-D-mannosyl)8-beta-D-mannosyl-diacetylchitobiosyl-L-asparagine (protein) + glucose  (endoplasmic reticulum)

121. (arm)
   (alpha-D-mannosyl)8-beta-D-mannosyl-diacetylchitobiosyl-L-asparagine (protein) + H2O => pmet_HMR_7293  (endoplasmic reticulum)
   Genes: MAN1A1 or MAN1C1 or MAN1B1 or MAN1A2

122. (No1)
   7.5075e-05 prot_P33908 [extracellular] + pmet_HMR_7293 [endoplasmic reticulum] => (alpha-D-mannosyl)7-beta-D-mannosyl-diacetylchitobiosyl-L-asparagine, isoform B (protein) [endoplasmic reticulum] + mannose [endoplasmic reticulum]
   Genes: MAN1A1

123. (No2)
   7.5075e-05 prot_Q9NR34 [extracellular] + pmet_HMR_7293 [endoplasmic reticulum] => (alpha-D-mannosyl)7-beta-D-mannosyl-diacetylchitobiosyl-L-asparagine, isoform B (protein) [endoplasmic reticulum] + mannose [endoplasmic reticulum]
   Genes: MAN1C1

124. (No3)
   7.5075e-05 prot_Q9UKM7 [extracellular] + pmet_HMR_7293 [endoplasmic reticulum] => (alpha-D-mannosyl)7-beta-D-mannosyl-diacetylchitobiosyl-L-asparagine, isoform B (protein) [endoplasmic reticulum] + mannose [endoplasmic reticulum]
   Genes: MAN1B1

125. (No4)
   7.5075e-05 prot_O60476 [extracellular] + pmet_HMR_7293 [endoplasmic reticulum] => (alpha-D-mannosyl)7-beta-D-mannosyl-diacetylchitobiosyl-L-asparagine, isoform B (protein) [endoplasmic reticulum] + mannose [endoplasmic reticulum]
   Genes: MAN1A2

126. (arm)
   (alpha-D-Glucosyl)-(alpha-D-mannosyl)8-beta-D-mannosyl-diacetylchitobiosyl-L-asparagine (protein) + H2O => pmet_HMR_7289  (endoplasmic reticulum)
   Genes: MAN1A1 or MAN1C1 or MAN1B1 or MAN1A2

127. (No1)
   pmet_HMR_7289 [endoplasmic reticulum] + 7.5075e-05 prot_P33908 [extracellular] => glucosyl-(alpha-D-mannosyl)7-beta-D-mannosyl-diacetylchitobiosyl-L-asparagine, isoform B (protein) [endoplasmic reticulum] + mannose [endoplasmic reticulum]
   Genes: MAN1A1

128. HMR_7292
   glucosyl-(alpha-D-mannosyl)7-beta-D-mannosyl-diacetylchitobiosyl-L-asparagine, isoform B (protein) + H2O => glucosyl-(alpha-D-mannosyl)6-beta-D-mannosyl-diacetylchitobiosyl-L-asparagine (protein) + mannose  (endoplasmic reticulum)

129. (No2)
   pmet_HMR_7289 [endoplasmic reticulum] + 7.5075e-05 prot_Q9NR34 [extracellular] => glucosyl-(alpha-D-mannosyl)7-beta-D-mannosyl-diacetylchitobiosyl-L-asparagine, isoform B (protein) [endoplasmic reticulum] + mannose [endoplasmic reticulum]
   Genes: MAN1C1

130. (No3)
   pmet_HMR_7289 [endoplasmic reticulum] + 7.5075e-05 prot_Q9UKM7 [extracellular] => glucosyl-(alpha-D-mannosyl)7-beta-D-mannosyl-diacetylchitobiosyl-L-asparagine, isoform B (protein) [endoplasmic reticulum] + mannose [endoplasmic reticulum]
   Genes: MAN1B1

131. (No4)
   pmet_HMR_7289 [endoplasmic reticulum] + 7.5075e-05 prot_O60476 [extracellular] => glucosyl-(alpha-D-mannosyl)7-beta-D-mannosyl-diacetylchitobiosyl-L-asparagine, isoform B (protein) [endoplasmic reticulum] + mannose [endoplasmic reticulum]
   Genes: MAN1A2

132. (No1)
   dolichyl-diphosphate [endoplasmic reticulum] + H2O [endoplasmic reticulum] + 1.1574e-06 prot_Q86YN1 [extracellular] => dolichyl-phosphate [endoplasmic reticulum] + H+ [endoplasmic reticulum] + Pi [endoplasmic reticulum]
   Genes: DOLPP1

133. (No2)
   pmet_HMR_7285 [endoplasmic reticulum] + 0.024172 prot_P04843 [extracellular] + 0.024172 prot_P04844 [extracellular] + 0.024172 prot_P39656 [extracellular] + 0.024172 prot_P61803 [extracellular] + 0.024172 prot_Q13454 [extracellular] + 0.024172 prot_Q8TCJ2 [extracellular] => (alpha-D-Glucosyl)3-(alpha-D-mannosyl)8-beta-D-mannosyl-diacetylchitobiosyl-L-asparagine (protein) [endoplasmic reticulum] + dolichyl-diphosphate [endoplasmic reticulum] + H+ [endoplasmic reticulum]
   Genes: TUSC3 and RPN2 and DAD1 and STT3B and RPN1 and DDOST

134. (No2)
   pmet_HMR_7281 [endoplasmic reticulum] + 5.0875e-08 prot_Q5I7T1 [extracellular] => (Glc)3 (GlcNAc)2 (Man)9 (PP-Dol)1 [endoplasmic reticulum] + dolichyl-phosphate [endoplasmic reticulum] + H+ [endoplasmic reticulum]
   Genes: ALG10B

135. (No3)
   5.0875e-08 prot_Q9BVK2 [extracellular] + pmet_HMR_7281 [endoplasmic reticulum] => (Glc)3 (GlcNAc)2 (Man)9 (PP-Dol)1 [endoplasmic reticulum] + dolichyl-phosphate [endoplasmic reticulum] + H+ [endoplasmic reticulum]
   Genes: ALG8

136. (arm)
   dolichyl-phosphate-D-mannose + G10595 => pmet_HMR_7275  (endoplasmic reticulum)
   Genes: (DPM1 and DPM2 and DPM3) or ALG9

137. (No1)
   95.7854 prot_O60762 [extracellular] + 95.7854 prot_O94777 [extracellular] + 95.7854 prot_Q9P2X0 [extracellular] + pmet_HMR_7275 [endoplasmic reticulum] => dolichyl-phosphate [endoplasmic reticulum] + G10596 [endoplasmic reticulum] + H+ [endoplasmic reticulum]
   Genes: DPM1 and DPM2 and DPM3

138. (arm)
   dolichyl-phosphate-D-mannose + G10596 => pmet_HMR_7276  (endoplasmic reticulum)
   Genes: ALG12 or ALG3

139. (No1)
   5.0875e-08 prot_Q9BV10 [extracellular] + pmet_HMR_7276 [endoplasmic reticulum] => dolichyl-phosphate [endoplasmic reticulum] + G10597 [endoplasmic reticulum] + H+ [endoplasmic reticulum]
   Genes: ALG12

140. (No1)
   dolichyl-phosphate-D-mannose [endoplasmic reticulum] + G10597 [endoplasmic reticulum] + 5.0875e-08 prot_Q9H6U8 [extracellular] => dolichyl-phosphate [endoplasmic reticulum] + G00007 [endoplasmic reticulum] + H+ [endoplasmic reticulum]
   Genes: ALG9

141. (No2)
   5.0875e-08 prot_Q92685 [extracellular] + pmet_HMR_7276 [endoplasmic reticulum] => dolichyl-phosphate [endoplasmic reticulum] + G10597 [endoplasmic reticulum] + H+ [endoplasmic reticulum]
   Genes: ALG3

142. (No2)
   pmet_HMR_7275 [endoplasmic reticulum] + 5.0875e-08 prot_Q9H6U8 [extracellular] => dolichyl-phosphate [endoplasmic reticulum] + G10596 [endoplasmic reticulum] + H+ [endoplasmic reticulum]
   Genes: ALG9

143. (arm)
   (alpha-D-mannosyl)8-beta-D-mannosyl-diacetylchitobiosyl-L-asparagine (protein) + H2O => pmet_HMR_7308  (Golgi apparatus)
   Genes: MAN1A1 or MAN1C1 or MAN1B1 or MAN1A2

144. (No1)
   7.5075e-05 prot_P33908 [extracellular] + pmet_HMR_7308 [Golgi apparatus] => (alpha-D-mannosyl)7-beta-D-mannosyl-diacetylchitobiosyl-L-asparagine, isoform A (protein) [Golgi apparatus] + mannose [Golgi apparatus]
   Genes: MAN1A1

145. (No2)
   7.5075e-05 prot_Q9NR34 [extracellular] + pmet_HMR_7308 [Golgi apparatus] => (alpha-D-mannosyl)7-beta-D-mannosyl-diacetylchitobiosyl-L-asparagine, isoform A (protein) [Golgi apparatus] + mannose [Golgi apparatus]
   Genes: MAN1C1

146. (No3)
   7.5075e-05 prot_Q9UKM7 [extracellular] + pmet_HMR_7308 [Golgi apparatus] => (alpha-D-mannosyl)7-beta-D-mannosyl-diacetylchitobiosyl-L-asparagine, isoform A (protein) [Golgi apparatus] + mannose [Golgi apparatus]
   Genes: MAN1B1

147. (No4)
   7.5075e-05 prot_O60476 [extracellular] + pmet_HMR_7308 [Golgi apparatus] => (alpha-D-mannosyl)7-beta-D-mannosyl-diacetylchitobiosyl-L-asparagine, isoform A (protein) [Golgi apparatus] + mannose [Golgi apparatus]
   Genes: MAN1A2

148. (arm)
   (alpha-D-mannosyl)8-beta-D-mannosyl-diacetylchitobiosyl-L-asparagine (protein) + H2O => pmet_HMR_7309  (Golgi apparatus)
   Genes: MAN1A1 or MAN1C1 or MAN1B1 or MAN1A2

149. (No1)
   7.5075e-05 prot_P33908 [extracellular] + pmet_HMR_7309 [Golgi apparatus] => (alpha-D-mannosyl)7-beta-D-mannosyl-diacetylchitobiosyl-L-asparagine, isoform C (protein) [Golgi apparatus] + mannose [Golgi apparatus]
   Genes: MAN1A1

150. (arm)
   (alpha-D-mannosyl)7-beta-D-mannosyl-diacetylchitobiosyl-L-asparagine, isoform C (protein) + H2O => pmet_HMR_7314  (Golgi apparatus)
   Genes: MAN1A1 or MAN1C1 or MAN1B1 or MAN1A2

151. (No1)
   7.5075e-05 prot_P33908 [extracellular] + pmet_HMR_7314 [Golgi apparatus] => (alpha-D-mannosyl)6-beta-D-mannosyl-diacetylchitobiosyl-L-asparagine (protein) (C) [Golgi apparatus] + mannose [Golgi apparatus]
   Genes: MAN1A1

152. (No2)
   7.5075e-05 prot_Q9NR34 [extracellular] + pmet_HMR_7314 [Golgi apparatus] => (alpha-D-mannosyl)6-beta-D-mannosyl-diacetylchitobiosyl-L-asparagine (protein) (C) [Golgi apparatus] + mannose [Golgi apparatus]
   Genes: MAN1C1

153. (No3)
   7.5075e-05 prot_Q9UKM7 [extracellular] + pmet_HMR_7314 [Golgi apparatus] => (alpha-D-mannosyl)6-beta-D-mannosyl-diacetylchitobiosyl-L-asparagine (protein) (C) [Golgi apparatus] + mannose [Golgi apparatus]
   Genes: MAN1B1

154. (No4)
   7.5075e-05 prot_O60476 [extracellular] + pmet_HMR_7314 [Golgi apparatus] => (alpha-D-mannosyl)6-beta-D-mannosyl-diacetylchitobiosyl-L-asparagine (protein) (C) [Golgi apparatus] + mannose [Golgi apparatus]
   Genes: MAN1A2

155. (No2)
   7.5075e-05 prot_Q9NR34 [extracellular] + pmet_HMR_7309 [Golgi apparatus] => (alpha-D-mannosyl)7-beta-D-mannosyl-diacetylchitobiosyl-L-asparagine, isoform C (protein) [Golgi apparatus] + mannose [Golgi apparatus]
   Genes: MAN1C1

156. (No3)
   7.5075e-05 prot_Q9UKM7 [extracellular] + pmet_HMR_7309 [Golgi apparatus] => (alpha-D-mannosyl)7-beta-D-mannosyl-diacetylchitobiosyl-L-asparagine, isoform C (protein) [Golgi apparatus] + mannose [Golgi apparatus]
   Genes: MAN1B1

157. (No4)
   7.5075e-05 prot_O60476 [extracellular] + pmet_HMR_7309 [Golgi apparatus] => (alpha-D-mannosyl)7-beta-D-mannosyl-diacetylchitobiosyl-L-asparagine, isoform C (protein) [Golgi apparatus] + mannose [Golgi apparatus]
   Genes: MAN1A2

158. (arm)
   (alpha-D-mannosyl)7-beta-D-mannosyl-diacetylchitobiosyl-L-asparagine, isoform B (protein) + H2O => pmet_HMR_7311  (Golgi apparatus)
   Genes: MAN1A1 or MAN1C1 or MAN1B1 or MAN1A2

159. (No1)
   7.5075e-05 prot_P33908 [extracellular] + pmet_HMR_7311 [Golgi apparatus] => (alpha-D-mannosyl)6-beta-D-mannosyl-diacetylchitobiosyl-L-asparagine (protein) (B1) [Golgi apparatus] + mannose [Golgi apparatus]
   Genes: MAN1A1

160. (arm)
   (alpha-D-mannosyl)6-beta-D-mannosyl-diacetylchitobiosyl-L-asparagine (protein) (B1) + H2O => pmet_HMR_7316  (Golgi apparatus)
   Genes: MAN1A1 or MAN1C1 or MAN1B1 or MAN1A2

161. (No1)
   7.5075e-05 prot_P33908 [extracellular] + pmet_HMR_7316 [Golgi apparatus] => (alpha-D-mannosyl)5-beta-D-mannosyl-diacetylchitobiosyl-L-asparagine (protein) (B1) [Golgi apparatus] + mannose [Golgi apparatus]
   Genes: MAN1A1

162. (No2)
   7.5075e-05 prot_Q9NR34 [extracellular] + pmet_HMR_7316 [Golgi apparatus] => (alpha-D-mannosyl)5-beta-D-mannosyl-diacetylchitobiosyl-L-asparagine (protein) (B1) [Golgi apparatus] + mannose [Golgi apparatus]
   Genes: MAN1C1

163. (No3)
   7.5075e-05 prot_Q9UKM7 [extracellular] + pmet_HMR_7316 [Golgi apparatus] => (alpha-D-mannosyl)5-beta-D-mannosyl-diacetylchitobiosyl-L-asparagine (protein) (B1) [Golgi apparatus] + mannose [Golgi apparatus]
   Genes: MAN1B1

164. (No4)
   7.5075e-05 prot_O60476 [extracellular] + pmet_HMR_7316 [Golgi apparatus] => (alpha-D-mannosyl)5-beta-D-mannosyl-diacetylchitobiosyl-L-asparagine (protein) (B1) [Golgi apparatus] + mannose [Golgi apparatus]
   Genes: MAN1A2

165. (No2)
   7.5075e-05 prot_Q9NR34 [extracellular] + pmet_HMR_7311 [Golgi apparatus] => (alpha-D-mannosyl)6-beta-D-mannosyl-diacetylchitobiosyl-L-asparagine (protein) (B1) [Golgi apparatus] + mannose [Golgi apparatus]
   Genes: MAN1C1

166. (No3)
   7.5075e-05 prot_Q9UKM7 [extracellular] + pmet_HMR_7311 [Golgi apparatus] => (alpha-D-mannosyl)6-beta-D-mannosyl-diacetylchitobiosyl-L-asparagine (protein) (B1) [Golgi apparatus] + mannose [Golgi apparatus]
   Genes: MAN1B1

167. (No4)
   7.5075e-05 prot_O60476 [extracellular] + pmet_HMR_7311 [Golgi apparatus] => (alpha-D-mannosyl)6-beta-D-mannosyl-diacetylchitobiosyl-L-asparagine (protein) (B1) [Golgi apparatus] + mannose [Golgi apparatus]
   Genes: MAN1A2

168. (arm)
   (alpha-D-mannosyl)7-beta-D-mannosyl-diacetylchitobiosyl-L-asparagine, isoform B (protein) + H2O => pmet_HMR_7312  (Golgi apparatus)
   Genes: MAN1A1 or MAN1C1 or MAN1B1 or MAN1A2

169. (No1)
   7.5075e-05 prot_P33908 [extracellular] + pmet_HMR_7312 [Golgi apparatus] => (alpha-D-mannosyl)6-beta-D-mannosyl-diacetylchitobiosyl-L-asparagine (protein) (B2) [Golgi apparatus] + mannose [Golgi apparatus]
   Genes: MAN1A1

170. (No2)
   7.5075e-05 prot_Q9NR34 [extracellular] + pmet_HMR_7312 [Golgi apparatus] => (alpha-D-mannosyl)6-beta-D-mannosyl-diacetylchitobiosyl-L-asparagine (protein) (B2) [Golgi apparatus] + mannose [Golgi apparatus]
   Genes: MAN1C1

171. (No3)
   7.5075e-05 prot_Q9UKM7 [extracellular] + pmet_HMR_7312 [Golgi apparatus] => (alpha-D-mannosyl)6-beta-D-mannosyl-diacetylchitobiosyl-L-asparagine (protein) (B2) [Golgi apparatus] + mannose [Golgi apparatus]
   Genes: MAN1B1

172. (No4)
   7.5075e-05 prot_O60476 [extracellular] + pmet_HMR_7312 [Golgi apparatus] => (alpha-D-mannosyl)6-beta-D-mannosyl-diacetylchitobiosyl-L-asparagine (protein) (B2) [Golgi apparatus] + mannose [Golgi apparatus]
   Genes: MAN1A2

173. (arm)
   H2O + PA6 => pmet_HMR_7580  (extracellular)
   Genes: FUCA2 or FUCA1

174. (No1)
   pmet_HMR_7580 + 1.6244e-05 prot_Q9BTY2 => 6-deoxy-L-galactose + de-Fuc form of PA6  (extracellular)
   Genes: FUCA2

175. (No2)
   pmet_HMR_7580 + 1.6244e-05 prot_P04066 => 6-deoxy-L-galactose + de-Fuc form of PA6  (extracellular)
   Genes: FUCA1

176. (arm)
   H2O + PA6 => pmet_HMR_7582  (lysosome)
   Genes: FUCA2 or FUCA1

177. (No1)
   1.6244e-05 prot_Q9BTY2 [extracellular] + pmet_HMR_7582 [lysosome] => 6-deoxy-L-galactose [lysosome] + de-Fuc form of PA6 [lysosome]
   Genes: FUCA2

178. (No1)
   de-Fuc form of PA6 [lysosome] + H2O [lysosome] + 1.0684e-06 prot_P20933 [extracellular] => [protein]-L-asparagine [lysosome] + de-Fuc form of PA6 (wo peptide linkage) [lysosome]
   Genes: AGA

179. (No1)
   de-Fuc form of PA6 (wo peptide linkage) [lysosome] + H2O [lysosome] + 0.00013175 prot_Q8NFI3 [extracellular] => de-Fuc, GlcNAc removed PA6 (wo peptide linkage) [lysosome] + N-acetylglucosamine [lysosome]
   Genes: ENGASE

180. (arm)
   de-Fuc, GlcNAc removed PA6 (wo peptide linkage) + 2 H2O => pmet_HMR_7576  (lysosome)
   Genes: CTSA or NEU2 or NEU3 or GLB1 or NEU4 or NEU1

181. (No1)
   pmet_HMR_7576 [lysosome] + 1.5632e-07 prot_P10619 [extracellular] => l2n2m2mn [lysosome] + 2 N-acetylneuraminate [lysosome]
   Genes: CTSA

182. (No1)
   2 H2O [lysosome] + l2n2m2mn [lysosome] + 1.5632e-07 prot_P16278 [extracellular] + 1.5632e-07 prot_P10619 [extracellular] + 1.5632e-07 prot_Q99519 [extracellular] + 1.5632e-07 prot_P34059 [extracellular] => 2 galactose [lysosome] + n2m2mn [lysosome]
   Genes: CTSA and GALNS and GLB1 and NEU1

183. (arm)
   2 H2O + n2m2mn => pmet_HMR_7578  (lysosome)
   Genes: HEXB or HEXD or HEXA

184. (No1)
   2.0032e-07 prot_P07686 [extracellular] + pmet_HMR_7578 [lysosome] => (alpha-D-mannosyl)2-beta-D-mannosyl-N-acetylglucosamine [lysosome] + 2 N-acetylglucosamine [lysosome]
   Genes: HEXB

185. (arm)
   (alpha-D-mannosyl)2-beta-D-mannosyl-N-acetylglucosamine + 2 H2O => pmet_HMR_7428  (lysosome)
   Genes: MAN2B2 or MAN2B1 or MAN2C1

186. (No1)
   pmet_HMR_7428 [lysosome] + 1.294e-05 prot_Q9Y2E5 [extracellular] => beta-1,4-mannose-N-acetylglucosamine [lysosome] + 2 mannose [lysosome]
   Genes: MAN2B2

187. (No1)
   beta-1,4-mannose-N-acetylglucosamine [lysosome] + H2O [lysosome] + 5.9186e-06 prot_O00462 [extracellular] => mannose [lysosome] + N-acetylglucosamine [lysosome]
   Genes: MANBA

188. (No2)
   pmet_HMR_7428 [lysosome] + 1.294e-05 prot_O00754 [extracellular] => beta-1,4-mannose-N-acetylglucosamine [lysosome] + 2 mannose [lysosome]
   Genes: MAN2B1

189. (No3)
   pmet_HMR_7428 [lysosome] + 1.294e-05 prot_Q9NTJ4 [extracellular] => beta-1,4-mannose-N-acetylglucosamine [lysosome] + 2 mannose [lysosome]
   Genes: MAN2C1

190. (No2)
   2.0032e-07 prot_Q8WVB3 [extracellular] + pmet_HMR_7578 [lysosome] => (alpha-D-mannosyl)2-beta-D-mannosyl-N-acetylglucosamine [lysosome] + 2 N-acetylglucosamine [lysosome]
   Genes: HEXD

191. (No3)
   2.0032e-07 prot_P06865 [extracellular] + pmet_HMR_7578 [lysosome] => (alpha-D-mannosyl)2-beta-D-mannosyl-N-acetylglucosamine [lysosome] + 2 N-acetylglucosamine [lysosome]
   Genes: HEXA

192. (No2)
   pmet_HMR_7576 [lysosome] + 1.2077e-05 prot_Q9Y3R4 [extracellular] => l2n2m2mn [lysosome] + 2 N-acetylneuraminate [lysosome]
   Genes: NEU2

193. (No3)
   pmet_HMR_7576 [lysosome] + 1.2077e-05 prot_Q9UQ49 [extracellular] => l2n2m2mn [lysosome] + 2 N-acetylneuraminate [lysosome]
   Genes: NEU3

194. (No4)
   1.9069e-06 prot_P16278 [extracellular] + pmet_HMR_7576 [lysosome] => l2n2m2mn [lysosome] + 2 N-acetylneuraminate [lysosome]
   Genes: GLB1

195. (No5)
   pmet_HMR_7576 [lysosome] + 1.2077e-05 prot_Q8WWR8 [extracellular] => l2n2m2mn [lysosome] + 2 N-acetylneuraminate [lysosome]
   Genes: NEU4

196. (No6)
   pmet_HMR_7576 [lysosome] + 1.2077e-05 prot_Q99519 [extracellular] => l2n2m2mn [lysosome] + 2 N-acetylneuraminate [lysosome]
   Genes: NEU1

197. (No2)
   1.6244e-05 prot_P04066 [extracellular] + pmet_HMR_7582 [lysosome] => 6-deoxy-L-galactose [lysosome] + de-Fuc form of PA6 [lysosome]
   Genes: FUCA1

198. (No1)
   H2O [lysosome] + n2m2nmasn [lysosome] + 1.0684e-06 prot_P20933 [extracellular] => [protein]-L-asparagine [lysosome] + n2m2nm [lysosome]
   Genes: AGA

199. (No1)
   H2O [lysosome] + n2m2nm [lysosome] + 0.00013175 prot_Q8NFI3 [extracellular] => n2m2nmn [lysosome] + N-acetylglucosamine [lysosome]
   Genes: ENGASE

200. (arm)
   3 H2O + n2m2nmn => pmet_HMR_7587  (lysosome)
   Genes: HEXB or HEXD or HEXA

201. (No1)
   2.0032e-07 prot_P07686 [extracellular] + pmet_HMR_7587 [lysosome] => (alpha-D-mannosyl)2-beta-D-mannosyl-N-acetylglucosamine [lysosome] + 3 N-acetylglucosamine [lysosome]
   Genes: HEXB

202. (No2)
   2.0032e-07 prot_Q8WVB3 [extracellular] + pmet_HMR_7587 [lysosome] => (alpha-D-mannosyl)2-beta-D-mannosyl-N-acetylglucosamine [lysosome] + 3 N-acetylglucosamine [lysosome]
   Genes: HEXD

203. (No3)
   2.0032e-07 prot_P06865 [extracellular] + pmet_HMR_7587 [lysosome] => (alpha-D-mannosyl)2-beta-D-mannosyl-N-acetylglucosamine [lysosome] + 3 N-acetylglucosamine [lysosome]
   Genes: HEXA

204. Alpha-Mannosidase (No1)
   2 H2O [cytosol] + (alpha-D-mannosyl)2-beta-D-mannosyl-N-acetylglucosamine [cytosol] + 1.294e-05 prot_Q9NTJ4 [extracellular] => 2 mannose [cytosol] + beta-1,4-mannose-N-acetylglucosamine [cytosol]
   Genes: MAN2C1

205. Endo-Beta-N-Acetylglucosaminidase (No1)
   H2O [cytosol] + de-Fuc form of PA6 (wo peptide linkage) [cytosol] + 0.00013175 prot_Q8NFI3 [extracellular] => N-acetylglucosamine [cytosol] + de-Fuc, GlcNAc removed PA6 (wo peptide linkage) [cytosol]
   Genes: ENGASE

206. Sialidase (arm)
   2 H2O + de-Fuc, GlcNAc removed PA6 (wo peptide linkage) => pmet_SIAASE  (cytosol)
   Genes: NEU2 or NEU4

207. Sialidase (No1)
   1.2077e-05 prot_Q9Y3R4 [extracellular] + pmet_SIAASE [cytosol] => 2 N-acetylneuraminate [cytosol] + l2n2m2mn [cytosol]
   Genes: NEU2

208. Sialidase (No2)
   1.2077e-05 prot_Q8WWR8 [extracellular] + pmet_SIAASE [cytosol] => 2 N-acetylneuraminate [cytosol] + l2n2m2mn [cytosol]
   Genes: NEU4

209. Endo-Beta-N-Acetylglucosaminidase (No1)
   H2O [cytosol] + n2m2nm [cytosol] + 0.00013175 prot_Q8NFI3 [extracellular] => N-acetylglucosamine [cytosol] + n2m2nmn [cytosol]
   Genes: ENGASE

210. HMR 7255
   dehydrodolichol-diphosphate => dolichyl-diphosphate  (cytosol) Closed in the default model.

211. (No1)
   dolichyl-diphosphate [cytosol] + H2O [cytosol] + 1.1574e-06 prot_Q86YN1 [extracellular] => dolichyl-phosphate [cytosol] + H+ [cytosol] + Pi [cytosol]
   Genes: DOLPP1

212. HMR_7258
   dehydrodolichol-diphosphate + H2O => dehydrodolichol-phosphate + H+ + Pi  (cytosol)

213. HMR_7259
   dehydrodolichol-phosphate + H2O => dehydrodolichol + Pi  (cytosol)

214. HMR_7260
   dehydrodolichol + H+ + NADPH => dolichol + NADP+  (cytosol)

215. Farnesyltranstransferase (Trans, Trans, Cis-Geranylgeranyl Diphosphate-Generating), EC 6.3.2.17
   farnesyl-PP + isopentenyl-pPP => PPi + trans,trans,cis-geranyl-geranyl-pp  (cytosol)

216. (arm)
   PPi + trans,trans,cis-geranyl-geranyl-pp => pmet_HMR_1532  (cytosol)
   Genes: GGPS1 or FDPS

217. (No1)
   pmet_HMR_1532 [cytosol] + 2.8935e-08 prot_O95749 [extracellular] => dimethylallyl-PP [cytosol] + farnesyl-PP [cytosol]
   Genes: GGPS1

218. (reversible) (arm)
   dimethylallyl-PP + farnesyl-PP => pmet_HMR_1532_REV  (cytosol)
   Genes: GGPS1 or FDPS

219. (reversible) (No1)
   2.8935e-08 prot_O95749 [extracellular] + pmet_HMR_1532_REV [cytosol] => PPi [cytosol] + trans,trans,cis-geranyl-geranyl-pp [cytosol]
   Genes: GGPS1

220. (No1)
   16 isopentenyl-pPP [cytosol] + trans,trans,cis-geranyl-geranyl-pp [cytosol] + 2.8935e-08 prot_Q86SQ9 [extracellular] => dehydrodolichol-diphosphate [cytosol] + 16 PPi [cytosol]
   Genes: DHDDS

221. (reversible) (No2)
   0.00024428 prot_P14324 [extracellular] + pmet_HMR_1532_REV [cytosol] => PPi [cytosol] + trans,trans,cis-geranyl-geranyl-pp [cytosol]
   Genes: FDPS

222. (No2)
   pmet_HMR_1532 [cytosol] + 0.00024428 prot_P14324 [extracellular] => dimethylallyl-PP [cytosol] + farnesyl-PP [cytosol]
   Genes: FDPS